Ubiquinone and other terpenoid-quinone biosynthesis in Escherichia coli PA9
Subsystem of AGORA2 Escherichia coli PA9, a genome-scale metabolic model of Escherichia coli PA9, version 2.01. It holds 27 reactions and 17 genes.

1. oxidoreductase (2OMMBOX), EC 1.14.13.-
   2-Octaprenyl-3-methyl-6-methoxy-1,4-benzoquinone + Nicotinamide adenine dinucleotide phosphate - reduced + O2 → Water + Nicotinamide adenine dinucleotide phosphate + 2-Octaprenyl-3-methyl-5-hydroxy-6-methoxy-1,4-benzoquinone  (cytosol)
   Genes: 1005493.3.846_16.peg
   MetaNetX MNXR60025

2. 3-demethylubiquinone-9 3-o-methyltransferase (DMQMT2), EC 2.1.1.64
   S-Adenosyl-L-methionine + 2-Octaprenyl-3-methyl-5-hydroxy-6-methoxy-1,4-benzoquinone ⇌ S-Adenosyl-L-homocysteine + Ubiquinone-8  (cytosol)
   Genes: 1005493.3.3050_11.peg or 1005493.3.3050_11.peg
   MetaNetX MNXR85363

3. S-adenosylmethione,2-demthylmenaquinone methyltransferase (menaquinone 7) (AMMQT72)
   S-Adenosyl-L-homocysteine + Menaquinol 7 + Nicotinamide adenine dinucleotide phosphate → 2-Demethylmenaquinone 7 + S-Adenosyl-L-methionine + Nicotinamide adenine dinucleotide phosphate - reduced  (cytosol)
   MetaNetX MNXR93929

4. 1,4-dihydroxy-2-naphthoate polyprenyltransferase (DHNAOT7), EC 2.5.1.74
   2-Demethylmenaquinone 7 + Carbon dioxide + Nicotinamide adenine dinucleotide - reduced + Diphosphate → 1,4-Dihydroxy-2-naphthoate + all-trans-Heptaprenyl diphosphate + Nicotinamide adenine dinucleotide  (cytosol)
   MetaNetX MNXR79883

5. 1,4-dihydroxy-2-naphthoate octaprenyltransferase (DHNAOT)
   1,4-Dihydroxy-2-naphthoate + all-trans-Octaprenyl diphosphate → 2-Demethylmenaquinone 8 + Carbon dioxide + proton + Diphosphate  (cytosol)
   Genes: 1005493.3.4949.peg

6. S-adenosylmethione:2-demthylmenaquinone methyltransferase (menaquinone 8) (AMMQT8r)
   2-Demethylmenaquinone 8 + S-Adenosyl-L-methionine ⇌ S-Adenosyl-L-homocysteine + proton + Menaquinone 8  (cytosol)
   Genes: 1005493.3.4846.peg
   MetaNetX MNXR68360

7. 1,4-dihydroxy-2-naphthoate octaprenyltransferase (DHNAOT4), EC 2.5.1.74
   1,4-Dihydroxy-2-naphthoate + proton + all-trans-Octaprenyl diphosphate → 2-Demethylmenaquinol 8 + Carbon dioxide + Diphosphate  (cytosol)
   MetaNetX MNXR55224

8. S-adenosylmethione:2-demthylmenaquinole methyltransferase (menaquinone 8) (AMMQLT8), EC 2.1.1.163
   2-Demethylmenaquinol 8 + S-Adenosyl-L-methionine → S-Adenosyl-L-homocysteine + proton + Menaquinol 8  (cytosol)
   MetaNetX MNXR710

9. 3-Dimethylubiquinonol 3-methyltransferase (DMQMT), EC 2.1.1.64
   2-Octaprenyl-3-methyl-5-hydroxy-6-methoxy-1,4-benzoquinol + S-Adenosyl-L-methionine → S-Adenosyl-L-homocysteine + proton + Ubiquinol-8  (cytosol)
   MetaNetX MNXR1632

10. 2-octaprenyl-6-hydroxyphenol methylase (OHPHM), EC 2.1.1.222, 2.1.1.64
   2-Octaprenyl-6-hydroxyphenol + S-Adenosyl-L-methionine → 2-Octaprenyl-6-methoxyphenol + S-Adenosyl-L-homocysteine + proton  (cytosol)
   Genes: 1005493.3.3050_11.peg or 1005493.3.3050_11.peg
   MetaNetX MNXR3953

11. 2-octaprenyl-6-methoxyphenol hydroxylase (2OMPHH), EC 1.14.13.-
   2-Octaprenyl-6-methoxyphenol + O2 → 2-Octaprenyl-6-methoxy-1,4-benzoquinone + Water  (cytosol)
   Genes: 1005493.3.3814.peg
   MetaNetX MNXR80794

12. 2-octaprenyl-6-methoxyphenol hydroxylase (anaerobic) (OMPHHX3), EC 1.14.13.-
   2-Octaprenyl-6-methoxyphenol + 2 ATP + 3 Water + Nicotinamide adenine dinucleotide → 2-Octaprenyl-6-methoxy-1,4-benzoquinol + 2 ADP + 3 proton + Nicotinamide adenine dinucleotide - reduced + 2 hydrogenphosphate  (cytosol)

13. 2-Octaprenyl-6-methoxy-benzoquinol methylase (OMBZLM), EC 2.1.1.201
   2-Octaprenyl-6-methoxy-1,4-benzoquinol + S-Adenosyl-L-methionine → 2-Octaprenyl-3-methyl-6-methoxy- 1,4-benzoquinol + S-Adenosyl-L-homocysteine + proton  (cytosol)
   MetaNetX MNXR69584

14. 2-Octaprenyl-3-methyl-6-methoxy-1,4-benzoquinol hydroxylase (anaerobic) (OMMBLHX3), EC 1.14.13.-
   2-Octaprenyl-3-methyl-6-methoxy- 1,4-benzoquinol + 2 ATP + 3 Water + Nicotinamide adenine dinucleotide → 2-Octaprenyl-3-methyl-5-hydroxy-6-methoxy-1,4-benzoquinol + 2 ADP + 3 proton + Nicotinamide adenine dinucleotide - reduced + 2 hydrogenphosphate  (cytosol)
   MetaNetX MNXR69587

15. Chorismate pyruvate lyase (CHRPL), EC 4.1.3.40
   chorismate → 4-hydroxybenzoate + Pyruvate  (cytosol)
   Genes: 1005493.3.5061_1.peg
   MetaNetX MNXR1161

16. Hydroxybenzoate octaprenyltransferase (HBZOPT), EC 2.5.1.39
   4-hydroxybenzoate + all-trans-Octaprenyl diphosphate → 3-Octaprenyl-4-hydroxybenzoate + Diphosphate  (cytosol)
   Genes: 1005493.3.5062_4.peg
   MetaNetX MNXR55621

17. Octaprenyl-hydroxybenzoate decarboxylase (OPHBDC), EC 4.1.1.-
   3-Octaprenyl-4-hydroxybenzoate + proton → 2-Octaprenylphenol + Carbon dioxide  (cytosol)
   Genes: 1005493.3.4854_6.peg
   MetaNetX MNXR3978

18. 2-Octaprenylphenol hydroxylase (anaerobic) (OPHHX3)
   2-Octaprenylphenol + 2 ATP + 3 Water + Nicotinamide adenine dinucleotide → 2-Octaprenyl-6-hydroxyphenol + 2 ADP + 3 proton + Nicotinamide adenine dinucleotide - reduced + 2 hydrogenphosphate  (cytosol)
   MetaNetX MNXR3981

19. 2 succinyl 6 hydroxy 2 4 cyclohexadiene 1 carboxylate synthase (2S6HCC), EC 4.2.99.20, 2.2.1.9
   2-Oxoglutarate + proton + Isochorismate ⇌ 2-Succinyl-6-hydroxy-2,4-cyclohexadiene-1-carboxylate + Carbon dioxide + Pyruvate  (cytosol)
   MetaNetX MNXR27537

20. O-succinylbenzoate-CoA synthase (SUCBZS), EC 4.2.1.-
   2-Succinyl-6-hydroxy-2,4-cyclohexadiene-1-carboxylate → Water + o-Succinylbenzoate  (cytosol)
   Genes: 1005493.3.3084.peg
   MetaNetX MNXR4945

21. o-succinylbenzoate-CoA ligase (SUCBZL), EC 6.2.1.26
   ATP + Coenzyme A + o-Succinylbenzoate → AMP + Diphosphate + O-Succinylbenzoyl-CoA  (cytosol)
   Genes: 1005493.3.3083.peg
   MetaNetX MNXR4944

22. 1,4-dihydroxy-2-naphthoyl-CoA synthase (DHNAS)
   proton + O-Succinylbenzoyl-CoA → 1,4-Dihydroxy-2-naphthoyl-CoA + Water  (cytosol)
   Genes: ECPA9_RS10575

23. 1,4-dihydroxy-2-naphthoyl-CoA hydrolase (NCOAH)
   1,4-Dihydroxy-2-naphthoyl-CoA + Water → Coenzyme A + 1,4-Dihydroxy-2-naphthoate + proton  (cytosol)
   Genes: 1005493.3.2299.peg

24. naphthoate synthase (NPHS), EC 4.1.3.36
   O-Succinylbenzoyl-CoA → Coenzyme A + 1,4-Dihydroxy-2-naphthoate  (cytosol)
   Genes: 1005493.3.3085.peg
   MetaNetX MNXR3857

25. isochorismate synthase (ICHORS), EC 5.4.99.6
   chorismate ⇌ Isochorismate  (cytosol)
   Genes: 1005493.3.771.peg or 1005493.3.3088.peg
   MetaNetX MNXR3070

26. 2-succinyl-5-enolpyruvyl-6-hydroxy-3-cyclohexene-1-carboxylic-acid synthase (SEPHCHS), EC 2.2.1.9
   2-Oxoglutarate + proton + Isochorismate → 2-Succinyl-5-enolpyruvyl-6-hydroxy-3-cyclohexene-1-carboxylate + Carbon dioxide  (cytosol)
   Genes: 1005493.3.3087.peg
   MetaNetX MNXR57284

27. 2-succinyl-6-hydroxy-2,4-cyclohexadiene-1-carboxylate synthase (SHCHCS3), EC 4.2.99.20
   2-Succinyl-5-enolpyruvyl-6-hydroxy-3-cyclohexene-1-carboxylate → 2-Succinyl-6-hydroxy-2,4-cyclohexadiene-1-carboxylate + Pyruvate  (cytosol)
   Genes: 1005493.3.3086.peg
   MetaNetX MNXR57288

Genes: 1005493.3.846_16.peg, 1005493.3.3814.peg, 1005493.3.4846.peg, 1005493.3.5061_1.peg, 1005493.3.4949.peg, ECPA9_RS10575, 1005493.3.3050_11.peg, 1005493.3.5062_4.peg, 1005493.3.771.peg, 1005493.3.3088.peg, 1005493.3.2299.peg, 1005493.3.3085.peg, 1005493.3.4854_6.peg, 1005493.3.3087.peg, 1005493.3.3086.peg, 1005493.3.3083.peg, 1005493.3.3084.peg